Pentose phosphate pathway in Enterococcus faecalis 2630V05
Subsystem of AGORA2 Enterococcus faecalis 2630V05, a genome-scale metabolic model of Enterococcus faecalis 2630V05, version 2.01. It holds 22 reactions and 19 genes.

1. Deoxyribokinase (DRBK), EC 2.7.1.15
   ATP + 2-deoxy-D-ribose => 2-deoxy-D-ribose 5-phosphate(2-) + ADP + proton  (cytosol)
   Genes: Q9M_RS17310
   Rhea 30874; KEGG R02750; MetaNetX MNXR97781

2. 2-Deoxy-D-ribose-5-phosphate acetaldehyde-lyase (DRPAr), EC 4.1.2.4
   2-deoxy-D-ribose 5-phosphate(2-) <=> Acetaldehyde + Glyceraldehyde 3-phosphate  (cytosol)
   Genes: Q9M_RS15325
   MetaNetX MNXR50871

3. Transaldolase (TALA), EC 2.2.1.2
   Glyceraldehyde 3-phosphate + Sedoheptulose 7-phosphate <=> D-Erythrose 4-phosphate + D-Fructose 6-phosphate  (cytosol)
   Genes: 1151196.3.2149_41.peg
   KEGG R01827; MetaNetX MNXR104715

4. Sedoheptulose 1,7-bisphosphate D-glyceraldehyde-3-phosphate-lyase (FBA3), EC 4.1.2.13
   Sedoheptulose 1,7-bisphosphate <=> Dihydroxyacetone phosphate + D-Erythrose 4-phosphate  (cytosol)
   Genes: Q9M_RS04395
   MetaNetX MNXR2186

5. Transketolase (TKT2), EC 2.2.1.1
   D-Erythrose 4-phosphate + D-xylulose 5-phosphate(2-) <=> D-Fructose 6-phosphate + Glyceraldehyde 3-phosphate  (cytosol)
   Genes: 1151196.3.497_42.peg
   KEGG R01830; MetaNetX MNXR104869

6. Transketolase (TKT1), EC 2.2.1.1
   alpha-D-Ribose 5-phosphate + D-xylulose 5-phosphate(2-) <=> Glyceraldehyde 3-phosphate + Sedoheptulose 7-phosphate  (cytosol)
   Genes: 1151196.3.497_42.peg
   MetaNetX MNXR104868

7. ATPSedoheptulose 7-phosphate 1-phosphotransferase (PFK_3), EC 2.7.1.11
   ATP + Sedoheptulose 7-phosphate => ADP + proton + Sedoheptulose 1,7-bisphosphate  (cytosol)
   Genes: Q9M_RS14315
   MetaNetX MNXR4174

8. 2-Deoxy-D-Ribose 1-Phosphate 1, 5-Phosphomutase Ec:5.4.2.7 (r0570)
   2-Deoxy-D-ribose 1-phosphate <=> 2-deoxy-D-ribose 5-phosphate(2-)  (cytosol)
   Genes: Q9M_RS15370
   MetaNetX MNXR4396

9. glucose 6-phosphate dehydrogenase (G6PDH2)
   D-Glucose 6-phosphate + Nicotinamide adenine dinucleotide phosphate => 6-phospho-D-glucono-1,5-lactone + proton + Nicotinamide adenine dinucleotide phosphate - reduced  (cytosol)
   Genes: Q9M_RS14115

10. 6-Phosphogluconolactonase (PGL), EC 3.1.1.31
   6-phospho-D-glucono-1,5-lactone + Water => 6-Phospho-D-gluconate + proton  (cytosol)
   Genes: 1151196.3.901_32.peg
   Rhea 12559; KEGG R02035; MetaNetX MNXR102539

11. 6-phosphogluconate dehydratase (EDD), EC 4.2.1.12
   6-Phospho-D-gluconate => 2-Dehydro-3-deoxy-D-gluconate 6-phosphate + Water  (cytosol)
   MetaNetX MNXR1874

12. 2-dehydro-3-deoxy-phosphogluconate aldolase (EDA), EC 4.1.2.14
   2-Dehydro-3-deoxy-D-gluconate 6-phosphate => Glyceraldehyde 3-phosphate + Pyruvate  (cytosol)

13. Phosphogluconate Dehydrogenase (GND), EC 1.1.1.351, 1.1.1.44
   6-Phospho-D-gluconate + Nicotinamide adenine dinucleotide phosphate => Carbon dioxide + Nicotinamide adenine dinucleotide phosphate - reduced + D-ribulose 5-phosphate(2-)  (cytosol)
   Genes: 1151196.3.2132_18.peg or 1151196.3.2535_18.peg
   Rhea 10119; KEGG R01528; MetaNetX MNXR100389

14. Ribulose 5-Phosphate 3-Epimerase (RPE), EC 5.1.3.1
   D-ribulose 5-phosphate(2-) <=> D-xylulose 5-phosphate(2-)  (cytosol)
   Genes: Q9M_RS05775 or Q9M_RS16540
   KEGG R01529; MetaNetX MNXR104083

15. Ribose-5-Phosphate Isomerase (RPI), EC 5.3.1.6
   alpha-D-Ribose 5-phosphate <=> D-ribulose 5-phosphate(2-)  (cytosol)
   Genes: Q9M_RS15420
   MetaNetX MNXR104084

16. Glucose dehydrogenase (ubiquinone-8 as acceptor) (GLCDe)
   D-glucose [extracellular space] + Water [extracellular space] + Ubiquinone-8 [cytosol] => D-gluconate [extracellular space] + proton [extracellular space] + Ubiquinol-8 [cytosol]
   MetaNetX MNXR94190

17. gluconokinase (GNK), EC 2.7.1.12
   ATP + D-gluconate => 6-Phospho-D-gluconate + ADP + proton  (cytosol)
   Genes: Q9M_RS16045
   Rhea 19436; KEGG R01737; MetaNetX MNXR100390

18. beta-D-Glucose:NAD+ 1-oxoreductase (GNOX), EC 1.1.1.47
   beta D-glucose + Nicotinamide adenine dinucleotide <=> Gluconolactone + proton + Nicotinamide adenine dinucleotide - reduced  (cytosol)
   Genes: 1151196.3.1126_16.peg or 1151196.3.2275_16.peg
   MetaNetX MNXR14840

19. beta-D-Glucose:NADP+ 1-oxoreductase (GNOXy), EC 1.1.1.47
   beta D-glucose + Nicotinamide adenine dinucleotide phosphate <=> Gluconolactone + proton + Nicotinamide adenine dinucleotide phosphate - reduced  (cytosol)
   Genes: 1151196.3.1126_16.peg or 1151196.3.2275_16.peg
   MetaNetX MNXR6068

20. Phosphopentomutase (PPM), EC 5.4.2.-, 5.4.2.2, 5.4.2.7
   alpha-D-Ribose 1-phosphate <=> alpha-D-Ribose 5-phosphate  (cytosol)
   Genes: Q9M_RS15370
   MetaNetX MNXR103115

21. Phosphoribosylpyrophosphate Synthetase (PRPPS), EC 2.7.6.1
   ATP + alpha-D-Ribose 5-phosphate <=> AMP + proton + 5-Phospho-alpha-D-ribose 1-diphosphate  (cytosol)
   Genes: Q9M_RS16365 or Q9M_RS08515
   MetaNetX MNXR103215

22. Ribokinase (RBK), EC 2.7.1.15
   ATP + D-ribose => ADP + proton + alpha-D-Ribose 5-phosphate  (cytosol)
   Genes: Q9M_RS17310
   MetaNetX MNXR103431